One subsystem of SRR9220139.asm1 (Gibbons-Lab/2021_microbiome_course_data), a genome-scale metabolic model of an organism or community that the file does not name: 5 reactions and 9 genes.
The model file names no subsystems; reactions are grouped by the subsystem or pathway that their identifiers have in BiGG, VMH, KEGG or MetaCyc, so a group may be only a fragment of its pathway.

1. Aldehyde dehydrogenase  formaldehyde  NAD, EC 1.2.1.46
   Formaldehyde + H2O + NAD+ -> Formate + 2 H+ + NADH  (cytosol)
   Genes: k141_118_82 or k141_167_12 or k141_224_51

2. CYTBD2
   2 H+ [cytosol] + Menaquinol 8 [cytosol] + 0.5 O2 [cytosol] -> H2O [cytosol] + 2 H+ [extracellular space] + Menaquinone 8 [cytosol]
   Genes: k141_140_141 and k141_223_12 and k141_226_149

3. Formyl coa hydrolase, EC 3.1.2.10
   Formyl-CoA(4-) + H2O -> CoA + Formate + H+  (cytosol)
   Genes: k141_243_9

4. CMCBTFL
   Carboxymycobactin T (R=8 carbon, final carbon is carboxyl group) [cytosol] + Iron (Fe3+) [extracellular space] -> Iron(III) chelated carboxymycobactin T (R=8 carbon, final carbon is carboxyl group) [cytosol]
   Genes: k141_13_26 and k141_13_27

5. CMCBTFU
   Iron(III) chelated carboxymycobactin T (R=8 carbon, final carbon is carboxyl group) -> Carboxymycobactin T (R=8 carbon, final carbon is carboxyl group) + Iron (Fe3+) + H+  (cytosol)
   Genes: k141_13_26 and k141_13_27

Subsystem: Redox Metabolism